PlantCoreMetabolism v2.0.0 (corihart/Thesis_code): salvagepathwaysofpurinenucleosidesII(plant)
Organism: an organism or community that the file does not name
3 reactions.

1. AMP-DEAMINASE-RXN:NIL, EC 3.5.4.6
   H2O + 0.7 H+ + AMP => 0.3 IMP + NH3 + 0.7 aIMP  (cytoplasm)

2. IMP-DEHYDROG-RXN:NIL, EC 1.1.1.205
   H2O + 0.7 aIMP + 0.3 IMP + NAD => 0.07 aXANTHOSINE-5-PHOSPHATE + 1.63 H+ + NADH + 0.93 XANTHOSINE-5-PHOSPHATE  (cytoplasm)

3. ADENOSINE-KINASE-RXN:Adenosine kinase, EC 2.7.1.20
   0.35 aATP + Adenosine + 0.65 ATP => 0.85 H+ + 0.5 aADP + 0.5 ADP + AMP  (cytoplasm)